Fructose and mannose metabolism in Saccharomyces cerevisiae
Subsystem of Lahtvee2016 - Automatically generated model for S. cerevisiae - temp38_2 (BioModels MODEL1511100029), a genome-scale metabolic model of Saccharomyces cerevisiae. It holds 5 reactions.

reaction | equation | compartment | EC | gene rule | PMID
r0178: Mannose-6-phosphate isomerase | D-mannose 6-phosphate <=> beta-D-fructofuranose 6-phosphate | cytosol | 5.3.1.8 | - | -
r0182: 6-phosphofructo-2-kinase 1 | ATP + beta-D-fructofuranose 6-phosphate => ADP + D-fructose 2,6-bisphosphate | cytosol | 2.7.1.105 | - | -
r0183: Fructose-2,6-bisphosphatase | D-fructose 2,6-bisphosphate + H2O => beta-D-fructofuranose 6-phosphate + phosphate | cytosol | 3.1.3.46 | - | -
r0184: Phosphomannomutase | D-mannose 6-phosphate <=> D-mannose 1-phosphate | cytosol | 5.4.2.8 | - | -
r0185: Mannose-1-phosphate guanyltransferase | GTP + D-mannose 1-phosphate => GDP-mannose + diphosphate | cytosol | 2.7.7.13 | - | -